A KEGG organism pathway
Organism: Tetrahymena thermophila (Eukaryotes > Protists > Alveolates > Ciliates)
Genes are placed on KEGG's reference pathway by orthology. The organism may not use every step.

Reaction sequence 1:
Step 1: Phosphoenolpyruvate + D-Erythrose 4-phosphate => 2-Dehydro-3-deoxy-D-arabino-heptonate 7-phosphate. Phosphoenolpyruvate + D-Erythrose 4-phosphate + H2O <=> 2-Dehydro-3-deoxy-D-arabino-heptonate 7-phosphate + Orthophosphate (R01826, EC 2.5.1.54). Catalysed by 3-deoxy-7-phosphoheptulonate synthase: TTHERM_00518500.
Step 2: 2-Dehydro-3-deoxy-D-arabino-heptonate 7-phosphate => 3-Dehydroquinate. 2-Dehydro-3-deoxy-D-arabino-heptonate 7-phosphate <=> 3-Dehydroquinate + Orthophosphate (R03083, EC 4.2.3.4). Catalysed by pentafunctional AROM polypeptide: TTHERM_00590510.
Step 3: 3-Dehydroquinate => 3-Dehydroshikimate. 3-Dehydroquinate <=> 3-Dehydroshikimate + H2O (R03084, EC 4.2.1.10). Catalysed by pentafunctional AROM polypeptide: TTHERM_00590510.
Step 4: 3-Dehydroshikimate => Shikimate. Shikimate + NADP+ <=> 3-Dehydroshikimate + NADPH + H+ (R02413, EC 1.1.1.25). Catalysed by pentafunctional AROM polypeptide: TTHERM_00590510.
Step 5: Shikimate => Shikimate 3-phosphate. ATP + Shikimate <=> ADP + Shikimate 3-phosphate (R02412, EC 2.7.1.71). Catalysed by pentafunctional AROM polypeptide: TTHERM_00590510.
Step 6: Shikimate 3-phosphate => 5-O-(1-Carboxyvinyl)-3-phosphoshikimate. Phosphoenolpyruvate + Shikimate 3-phosphate <=> Orthophosphate + 5-O-(1-Carboxyvinyl)-3-phosphoshikimate (R03460, EC 2.5.1.19). Catalysed by pentafunctional AROM polypeptide: TTHERM_00590510.
Step 7: 5-O-(1-Carboxyvinyl)-3-phosphoshikimate => Chorismate. 5-O-(1-Carboxyvinyl)-3-phosphoshikimate <=> Chorismate + Orthophosphate (R01714, EC 4.2.3.5). Catalysed by chorismate synthase: TTHERM_00079070.

Reaction sequence 2:
Step 1: Glycerone phosphate <=> D-Glyceraldehyde 3-phosphate. D-Glyceraldehyde 3-phosphate <=> Glycerone phosphate (R01015, EC 5.3.1.1). Catalysed by triosephosphate isomerase (TIM): TTHERM_00185230.
Step 2: D-Glyceraldehyde 3-phosphate <=> 3-Phospho-D-glyceroyl phosphate. D-Glyceraldehyde 3-phosphate + Orthophosphate + NAD+ <=> 3-Phospho-D-glyceroyl phosphate + NADH + H+ (R01061, EC 1.2.1.12). Catalysed by glyceraldehyde 3-phosphate dehydrogenase (phosphorylating): TTHERM_00551160, TTHERM_00554190.
Step 3: 3-Phospho-D-glyceroyl phosphate <=> 3-Phospho-D-glycerate. ATP + 3-Phospho-D-glycerate <=> ADP + 3-Phospho-D-glyceroyl phosphate (R01512, EC 2.7.2.3). Catalysed by phosphoglycerate kinase: TTHERM_00929450.
Step 4: 3-Phospho-D-glycerate <=> 2-Phospho-D-glycerate. 2-Phospho-D-glycerate <=> 3-Phospho-D-glycerate (R01518, EC 5.4.2.11). Catalysed by 2,3-bisphosphoglycerate-dependent phosphoglycerate mutase: TTHERM_00571980, TTHERM_00641240.
Step 5: 2-Phospho-D-glycerate <=> Phosphoenolpyruvate. 2-Phospho-D-glycerate <=> Phosphoenolpyruvate + H2O (R00658, EC 4.2.1.11). Catalysed by enolase 1/2/3: TTHERM_00046480, TTHERM_000474969, TTHERM_00486480.
Step 6: Phosphoenolpyruvate => Pyruvate. ATP + Pyruvate <=> ADP + Phosphoenolpyruvate (R00200, EC 2.7.1.40). Catalysed by pyruvate kinase: TTHERM_00118600, TTHERM_00145990, TTHERM_01016110, TTHERM_01205300.

Reaction sequence 3:
Step 1: D-Fructose 6-phosphate + D-Glyceraldehyde 3-phosphate <=> D-Erythrose 4-phosphate + D-Xylulose 5-phosphate (R01067, EC 2.2.1.1). Catalysed by transketolase: TTHERM_00112550.
Step 2: D-Erythrose 4-phosphate + D-Fructose 6-phosphate <=> Sedoheptulose 7-phosphate + D-Glyceraldehyde 3-phosphate. Sedoheptulose 7-phosphate + D-Glyceraldehyde 3-phosphate <=> D-Erythrose 4-phosphate + D-Fructose 6-phosphate (R08575, EC 2.2.1.2). Catalysed by transaldolase: TTHERM_00043910.
Step 3: Sedoheptulose 7-phosphate + D-Glyceraldehyde 3-phosphate <=> D-Ribose 5-phosphate + D-Xylulose 5-phosphate (R01641, EC 2.2.1.1). Catalysed by transketolase: TTHERM_00112550.
Step 4: D-Xylulose 5-phosphate <=> D-Ribulose 5-phosphate. D-Ribulose 5-phosphate <=> D-Xylulose 5-phosphate (R01529, EC 5.1.3.1). Catalysed by ribulose-phosphate 3-epimerase: TTHERM_00492730.
Step 5: D-Ribulose 5-phosphate <=> D-Ribose 5-phosphate. D-Ribose 5-phosphate <=> D-Ribulose 5-phosphate (R01056, EC 5.3.1.6). Catalysed by ribose 5-phosphate isomerase B: TTHERM_000664068, TTHERM_00411870.

Reaction sequence 4:
Step 1: Oxaloacetate + Acetyl-CoA => Citrate. Citrate + CoA <=> Acetyl-CoA + H2O + Oxaloacetate (R00351, EC 2.3.3.1). Catalysed by citrate synthase: TTHERM_00049070, TTHERM_00318570, TTHERM_00383610, TTHERM_00529790, TTHERM_00537060.
Step 2: Citrate => Isocitrate. Citrate <=> cis-Aconitate + H2O (R01325, EC 4.2.1.3). Catalysed by aconitate hydratase: TTHERM_00037470, TTHERM_00191800. Then: Isocitrate <=> cis-Aconitate + H2O (R01900, EC 4.2.1.3). Catalysed by aconitate hydratase: TTHERM_00037470, TTHERM_00191800. Alternatively: Citrate <=> Isocitrate (R01324, EC 4.2.1.3). Catalysed by aconitate hydratase: TTHERM_00037470, TTHERM_00191800.
Step 3: Isocitrate => 2-Oxoglutarate. Isocitrate + NADP+ <=> Oxalosuccinate + NADPH + H+ (R01899, EC 1.1.1.42). Catalysed by isocitrate dehydrogenase: TTHERM_00196200, TTHERM_00794110. Then: Oxalosuccinate <=> 2-Oxoglutarate + CO2 (R00268, EC 1.1.1.42). Catalysed by isocitrate dehydrogenase: TTHERM_00196200, TTHERM_00794110. Alternatively: Isocitrate + NADP+ <=> 2-Oxoglutarate + CO2 + NADPH + H+ (R00267, EC 1.1.1.42). Catalysed by isocitrate dehydrogenase: TTHERM_00196200, TTHERM_00794110. Alternatively: Isocitrate + NAD+ <=> 2-Oxoglutarate + CO2 + NADH + H+ (R00709, EC 1.1.1.41). Catalysed by isocitrate dehydrogenase (NAD+): TTHERM_00344030, TTHERM_00723390.

Reaction sequence 5:
Step 1: L-Serine + L-Homocysteine => L-Cystathionine. L-Serine + L-Homocysteine <=> L-Cystathionine + H2O (R01290, EC 4.2.1.22). Catalysed by cystathionine beta-synthase: TTHERM_00558300.
Step 2: L-Cystathionine => L-Cysteine. L-Cystathionine + H2O <=> L-Cysteine + Ammonia + 2-Oxobutanoate (R01001, EC 4.4.1.1). Catalysed by cystathionine gamma-lyase: TTHERM_00052400.

Further reactions:
* 3-Methyl-2-oxobutanoic acid <=> L-Valine. L-Valine + 2-Oxoglutarate <=> 3-Methyl-2-oxobutanoic acid + L-Glutamate (R01214, EC 2.6.1.42). Catalysed by branched-chain amino acid aminotransferase: TTHERM_00765280.
* (S)-3-Methyl-2-oxopentanoic acid <=> L-Isoleucine. L-Isoleucine + 2-Oxoglutarate <=> (S)-3-Methyl-2-oxopentanoic acid + L-Glutamate (R02199, EC 2.6.1.42). Catalysed by branched-chain amino acid aminotransferase: TTHERM_00765280.
* LL-2,6-Diaminoheptanedioate <=> meso-2,6-Diaminoheptanedioate (R02735, EC 5.1.1.7). Catalysed by diaminopimelate epimerase: TTHERM_00128420.
* L-Methionine => S-Adenosyl-L-methionine. Orthophosphate + Diphosphate + S-Adenosyl-L-methionine <=> ATP + L-Methionine + H2O (R00177, EC 2.5.1.6). Catalysed by S-adenosylmethionine synthetase: TTHERM_00444470.
* D-Fructose 6-phosphate <=> D-Fructose 1,6-bisphosphate. ATP + D-Fructose 6-phosphate <=> ADP + D-Fructose 1,6-bisphosphate (R00756, EC 2.7.1.11). Catalysed by 6-phosphofructokinase 1: TTHERM_00170320, TTHERM_00338460, TTHERM_00338470.
* D-Fructose 1,6-bisphosphate <=> D-Glyceraldehyde 3-phosphate. D-Fructose 1,6-bisphosphate <=> Glycerone phosphate + D-Glyceraldehyde 3-phosphate (R01068, EC 4.1.2.13). Catalysed by fructose-bisphosphate aldolase, class I: TTHERM_00487090.
* (S)-1-Pyrroline-5-carboxylate => L-Proline. L-Proline + NADP+ <=> (S)-1-Pyrroline-5-carboxylate + NADPH + H+ (R01251, EC 1.5.1.2). Catalysed by pyrroline-5-carboxylate reductase: TTHERM_00107210.
* 3-Phosphonooxypyruvate <=> O-Phospho-L-serine. O-Phospho-L-serine + 2-Oxoglutarate <=> 3-Phosphonooxypyruvate + L-Glutamate (R04173, EC 2.6.1.52). Catalysed by phosphoserine aminotransferase: TTHERM_00418290.
* Phenylpyruvate => L-Phenylalanine. L-Phenylalanine + 2-Oxoglutarate <=> Phenylpyruvate + L-Glutamate (R00694, EC 2.6.1.1). Catalysed by aspartate aminotransferase, cytoplasmic: TTHERM_01369760; aspartate aminotransferase, mitochondrial: TTHERM_00192090.
* 3-(4-Hydroxyphenyl)pyruvate => L-Tyrosine. L-Tyrosine + 2-Oxoglutarate <=> 3-(4-Hydroxyphenyl)pyruvate + L-Glutamate (R00734, EC 2.6.1.1). Catalysed by aspartate aminotransferase, cytoplasmic: TTHERM_01369760; aspartate aminotransferase, mitochondrial: TTHERM_00192090.
* O-Acetyl-L-serine + Hydrogen sulfide => L-Cysteine. O-Acetyl-L-serine + Hydrogen sulfide <=> L-Cysteine + Acetate (R00897, EC 2.5.1.47). Catalysed by cysteine synthase: TTHERM_00189320.
* D-Ribose 5-phosphate => 5-Phospho-alpha-D-ribose 1-diphosphate. ATP + D-Ribose 5-phosphate <=> AMP + 5-Phospho-alpha-D-ribose 1-diphosphate (R01049, EC 2.7.6.1). Catalysed by ribose-phosphate pyrophosphokinase: TTHERM_00522760, TTHERM_00537300.
* L-Aspartate <=> Oxaloacetate. L-Aspartate + 2-Oxoglutarate <=> Oxaloacetate + L-Glutamate (R00355, EC 2.6.1.1). Catalysed by aspartate aminotransferase, cytoplasmic: TTHERM_01369760; aspartate aminotransferase, mitochondrial: TTHERM_00192090.
* L-Aspartate => L-Asparagine. ATP + L-Aspartate + L-Glutamine + H2O <=> AMP + Diphosphate + L-Asparagine + L-Glutamate (R00578, EC 6.3.5.4). Catalysed by asparagine synthase (glutamine-hydrolysing): TTHERM_00052420.
* L-Glutamate => L-Glutamine. ATP + L-Glutamate + Ammonia <=> ADP + Orthophosphate + L-Glutamine (R00253, EC 6.3.1.2). Catalysed by glutamine synthetase: TTHERM_01084100, TTHERM_01084110.
* Glycine <=> L-Serine. 5,10-Methylenetetrahydrofolate + Glycine + H2O <=> Tetrahydrofolate + L-Serine (R00945, EC 2.1.2.1). Catalysed by glycine hydroxymethyltransferase: TTHERM_00193410, TTHERM_00463450.
* 2-Oxoglutarate <=> L-Glutamate. L-Alanine + 2-Oxoglutarate <=> Pyruvate + L-Glutamate (R00258, EC 2.6.1.2). Catalysed by alanine transaminase: TTHERM_00302100.
* (S)-1-Pyrroline-5-carboxylate => L-Proline. L-Proline + NAD+ <=> (S)-1-Pyrroline-5-carboxylate + NADH + H+ (R01248, EC 1.5.1.2). Catalysed by pyrroline-5-carboxylate reductase: TTHERM_00107210.
* O-Phospho-L-serine => L-Cysteine. O-Phospho-L-serine + Hydrogen sulfide <=> L-Cysteine + Orthophosphate (R07274, EC 2.5.1.47). Catalysed by cysteine synthase: TTHERM_00189320.
* L-Phenylalanine => L-Tyrosine. Tetrahydrobiopterin + L-Phenylalanine + Oxygen <=> Dihydrobiopterin + L-Tyrosine + H2O (R01795, EC 1.14.16.1). Catalysed by phenylalanine-4-hydroxylase: TTHERM_00829460, TTHERM_00997520.
* L-Leucine <=> 4-Methyl-2-oxopentanoate. L-Leucine + 2-Oxoglutarate <=> 4-Methyl-2-oxopentanoate + L-Glutamate (R01090, EC 2.6.1.42). Catalysed by branched-chain amino acid aminotransferase: TTHERM_00765280.

The pathway described above: Biosynthesis of amino acids - Tetrahymena thermophila
KEGG pathway tet01230
Class: Pathway map

Modules complete in this genome:
* Shikimate pathway, phosphoenolpyruvate + erythrose-4P => chorismate (M00022)
* Cysteine biosynthesis, homocysteine + serine => cysteine (M00338)
* Citrate cycle, first carbon oxidation, oxaloacetate => 2-oxoglutarate (M00010)
* Glycolysis, core module involving three-carbon compounds (M00002)
* PRPP biosynthesis, ribose-5P => PRPP (M00005)
* Pentose phosphate pathway, non-oxidative phase, fructose-6P => ribose-5P (M00007)
